Biotin metabolism in Delftia acidovorans (strain DSM 14801 / SPH-1)
Subsystem of Path2Models BMID000000141822, a genome-scale metabolic model of Delftia acidovorans (strain DSM 14801 / SPH-1). It holds 17 reactions and 20 genes.
The model assigns no subsystems; reactions are grouped by the KEGG pathway of their KEGG reaction, so a group may be only a fragment of its pathway. Arrows are two-way because the pipeline did not curate directions.

reaction | equation | compartment | EC | gene rule | PMID
MNXR48741_i: Biotinyl-5'-AMP:apo-[carboxylase] ligase (AMP-forming) | H(+) + AMP + Holo-[carboxylase] <-> biotinyl-5'-AMP + Apo-[carboxylase] | intracellular | 6.3.4.10, 6.3.4.11, 6.3.4.15, 6.3.4.9 | DACI_RS04495 [Daci_0882] | -
MNXR934_i: biotin:CoA ligase (AMP-forming) | H(+) + ATP + biotin <-> diphosphate(3-) + biotinyl-5'-AMP | intracellular | 6.2.1.11, 6.3.4.10, 6.3.4.11, 6.3.4.15, 6.3.4.9 | DACI_RS04495 [Daci_0882] | -
MNXR1141_i: 6-Carboxyhyxanoate:CoA ligase (AMP-forming) | diphosphate(3-) + AMP + pimeloyl-CoA(5-) <-> CoA + pimelate(2-) + ATP | intracellular | 6.2.1.14 | MetaCyc_GHK3_1853_MONOMER | -
MNXR1455_i: 7,8-Diaminononanoate:carbon-dioxide cyclo-ligase | 3 H(+) + dethiobiotin(1-) + ADP + phosphate <-> 7,8-diaminononanoate cation + CO(2) + ATP | intracellular | 6.3.3.3 | bioD [Daci_1833] or MetaCyc_GHK3_1854_MONOMER | -
MNXR733_i: 6-Carboxyhexanoyl-CoA:L-alanine C-carboxyhexanoyltransferase (decarboxylating) | H(+) + L-alanine zwitterion + pimeloyl-CoA(5-) <-> 8-amino-7-oxononanoic acid zwitterion + CoA + CO(2) | intracellular | 2.3.1.47 | bioF [Daci_1832] or MetaCyc_GHK3_1853_MONOMER | -
MNXR700_i: S-Adenosyl-L-methionine:8-amino-7-oxononanoate aminotransferase | 8-amino-7-oxononanoic acid zwitterion + S-adenosyl-L-methionine <-> 7,8-diaminononanoate cation + S-adenosyl-4-methylthio-2-oxobutanoate | intracellular | 2.6.1.62 | bioA [Daci_1834] or MetaCyc_GHK3_1855_MONOMER | -
MNXR61376_i: RXN-11484.c | 8-amino-7-oxononanoic acid zwitterion + CO(2) + holo-[acyl-carrier protein] <-> Pimelyl-[acyl-carrier protein] + L-alanine zwitterion | intracellular | 2.3.1.47 | bioF [Daci_1832] | -
MNXR61371_i: glutaryl-[acp]-methyl-ester:malonyl-[acyl-carrier protein] C-acyltransferase (decarboxylating) | CO(2) + holo-[acyl-carrier protein] + 3-Ketopimeloyl-[acp] methyl ester <-> carboxyacetyl-[acyl-carrier protein] + Glutaryl-[acp] methyl ester | intracellular | 2.3.1.179, 2.3.1.41 | fabB [Daci_1274] or fabF [Daci_5268] or fabF [Daci_5677] | -
MNXR61370_i: glutaryl-[acp]-methyl-ester:NADP+ oxidoreductase | H(+) + NADPH + Enoylglutaryl-[acp] methyl ester <-> NADP(+) + Glutaryl-[acp] methyl ester | intracellular | 1.3.1.10 | fabI [Daci_0762] or fabI [Daci_2972] | -
MNXR61368_i: 3-hydroxyglutaryl-[acp]-methyl-ester:NADP+ oxidoreductase | H(+) + NADPH + 3-Ketoglutaryl-[acp] methyl ester <-> NADP(+) + 3-Hydroxyglutaryl-[acp] methyl ester | intracellular | 1.1.1.100 | DACI_RS10460 [Daci_2089] or DACI_RS10465 [Daci_2090] or DACI_RS11420 [Daci_2285] or DACI_RS22765 [Daci_4525] or DACI_RS24675 [Daci_4884] or fabG [Daci_5270] or DACI_RS27265 [Daci_5391] | -
MNXR61369_i: 3-hydroxyglutaryl-[acp]-methyl-ester hydro-lyase | H2O + Enoylglutaryl-[acp] methyl ester <-> 3-Hydroxyglutaryl-[acp] methyl ester | intracellular | 4.2.1.59 | fabZ [Daci_4937] | -
MNXR61372_i: 3-hydroxypimeloyl-[acp]-methyl-ester:NADP+ oxidoreductase | H(+) + NADPH + 3-Ketopimeloyl-[acp] methyl ester <-> NADP(+) + 3-Hydroxypimeloyl-[acp] methyl ester | intracellular | 1.1.1.100 | DACI_RS10460 [Daci_2089] or DACI_RS10465 [Daci_2090] or DACI_RS11420 [Daci_2285] or DACI_RS22765 [Daci_4525] or DACI_RS24675 [Daci_4884] or fabG [Daci_5270] or DACI_RS27265 [Daci_5391] | -
MNXR61373_i: 3-hydroxypimeloyl-[acp]-methyl-ester hydro-lyase | H2O + Enoylpimeloyl-[acp] methyl ester <-> 3-Hydroxypimeloyl-[acp] methyl ester | intracellular | 4.2.1.59 | fabZ [Daci_4937] | -
MNXR61374_i: pimelyl-[acyl-carrier protein]-methyl-ester:NADP+ oxidoreductase | H(+) + NADPH + Enoylpimeloyl-[acp] methyl ester <-> Pimelyl-[acyl-carrier protein] methyl ester + NADP(+) | intracellular | 1.3.1.10 | fabI [Daci_0762] or fabI [Daci_2972] | -
MNXR61181_i: S-adenosyl-L-methionine:malonyl-CoA O-methyltransferase | H(+) + S-adenosyl-L-homocysteine + Malonyl-[acp] methyl ester <-> S-adenosyl-L-methionine + carboxyacetyl-[acyl-carrier protein] | intracellular | 2.1.1.197 | DACI_RS08415 [Daci_1672] | -
MNXR59220_i: dethiobiotin:sulfur sulfurtransferase | 2 H(+) + dethiobiotin(1-) + 2 S-adenosyl-L-methionine + 2 e(-) + a sulfur acceptor <-> biotin + 2 5'-deoxyadenosine + 2 L-methionine zwitterion | intracellular | 2.8.1.6 | bioB [Daci_3779] | -
MNXR61367_i: malonyl-[acyl-carrier protein]-methyl-ester:malonyl-[acyl-carrier protein] C-acyltransferase | CO(2) + holo-[acyl-carrier protein] + 3-Ketoglutaryl-[acp] methyl ester <-> carboxyacetyl-[acyl-carrier protein] + Malonyl-[acp] methyl ester | intracellular | 2.3.1.179, 2.3.1.41 | fabB [Daci_1274] or fabF [Daci_5268] or fabF [Daci_5677] | -